Arginine and proline metabolism in an organism or community that the file does not name
Subsystem of iLB1025_tmp (combogenomics/SyntheticMicrobialLoop), a genome-scale metabolic model of an organism or community that the file does not name. It holds 11 reactions and 12 genes.
The model file names no subsystems; reactions are grouped by the subsystem or pathway that their identifiers have in BiGG, VMH, KEGG or MetaCyc, so a group may be only a fragment of its pathway.

1. pyrroline-5-carboxylate reductase (P5CR_c), EC 1.5.1.2
   (S)-1-Pyrroline-5-carboxylate + 2 H+ + NADPH -> NADP+ + L-Proline  (cytoplasm)
   Genes: 311399

2. S-methyl-5-thioribose kinase (MTRK_c), EC 2.7.1.100
   5-Methylthio-D-ribose + ATP -> S-Methyl-5-thio-5-deoxy-D-ribose 1-phosphate + ADP + H+  (cytoplasm)
   Genes: 301199

3. S-methyl-5-thioribose-1-phosphate isomerase (MTRI_c), EC 5.3.1.23
   S-Methyl-5-thio-5-deoxy-D-ribose 1-phosphate -> S-Methyl-5-thio-D-ribulose 1-phosphate  (cytoplasm)
   Genes: 301199

4. 5-Methylthio-5-deoxy-D-ribulose 1-phosphate dehydratase (MDRPD_c), EC 4.2.1.109
   S-Methyl-5-thio-D-ribulose 1-phosphate -> 2,3-Diketo-5-methylthiopentyl-1-phosphate + H2O  (cytoplasm)
   Genes: 311347

5. argininosuccinate synthase (ARGSS_c), EC 6.3.4.5
   L-Aspartate + ATP + L-Citrulline -> AMP + N-(L-Arginino)succinate + H+ + Diphosphate  (cytoplasm)
   Genes: 302227

6. Agmatinase (AGMT_m), EC 3.5.3.11
   Agmatine + H2O -> Putrescine + Urea  (mitochondrion)
   Genes: 307317

7. Ornithine decarboxylase (ORNDC_c), EC 4.1.1.17
   H+ + Ornithine -> CO2 + Putrescine  (cytoplasm)
   Genes: 305645 or 300045

8. S-adenosylmethioninamine:putrescine 3-aminopropyltransferase (SPMS_c), EC 2.5.1.16
   S-Adenosylmethioninamine + Putrescine -> 5'-Methylthioadenosine + H+ + Spermidine  (cytoplasm)
   Genes: 308399 or 309404

9. Arginine decarboxylase (ARGDC_c), EC 4.1.1.19
   L-Arginine + H+ -> Agmatine + CO2  (cytoplasm)
   Genes: 304059

10. Adenosylmethionine decarboxylase (ADMDC_c), EC 4.1.1.50
   S-Adenosyl-L-methionine + H+ -> S-Adenosylmethioninamine + CO2  (cytoplasm)
   Genes: 302845

11. pyrroline-5-carboxylate reductase (P5CR_m), EC 1.5.1.2
   (S)-1-Pyrroline-5-carboxylate + 2 H+ + NADPH -> NADP+ + L-Proline  (mitochondrion)
   Genes: 307276

Genes: 308399, 309404, 311399, 301199, 302227, 307317, 305645, 300045, 304059, 302845, 311347, 307276